Glycerophospholipid metabolism in Shewanella baltica (part 2 of 2)
Subsystem of Shewanella_baltica_S14_bc11_testmultiplegenomes (TheMEMOLab/SalmonMicrobialGenomeAtlas_SMGA), a genome-scale metabolic model of Shewanella baltica. It holds 153 reactions and 31 genes.

82. isotetradecanoyl-CDPdiacylglycerolsn-glycerol-3-phosphate 3-phosphatidyltransferase (PGSAI14)
   CDP-1,2-diisotetradecanoylglycerol (12-methyl-tridecanoyl, iso-C14) + Glycerol 3-phosphate → CMP + H+ + Phosphatidylglycerophosphate (12-methyltridecanoyl, iso-C14)  (cytosol)
   Genes: Shewanella_baltica_S14_bc11__testmultiplegenomes.RAST.CDS.1811

83. isotetradecanoyl-Phosphatidylglycerophosphate phosphohydrolase (PGPPI14)
   H2O + Phosphatidylglycerophosphate (12-methyltridecanoyl, iso-C14) → Phosphatidylglycerol (12-methyltridecanoyl, iso-C14) + phosphate  (cytosol)
   Genes: Shewanella_baltica_S14_bc11__testmultiplegenomes.RAST.CDS.1174 or Shewanella_baltica_S14_bc11__testmultiplegenomes.RAST.CDS.372

84. isopentadecanoyl-CDPdiacylglycerolsn-glycerol-3-phosphate 3-phosphatidyltransferase (PGSAI15)
   CDP-1,2-diisopentadecanoylglycerol (13-methyl-tetradecanoyl, iso-C15) + Glycerol 3-phosphate → CMP + H+ + Phosphatidylglycerophosphate (13-methyltetradecanoyl, iso-C15)  (cytosol)
   Genes: Shewanella_baltica_S14_bc11__testmultiplegenomes.RAST.CDS.1811

85. isopentadecanoyl-Phosphatidylglycerophosphate phosphohydrolase (PGPPI15)
   H2O + Phosphatidylglycerophosphate (13-methyltetradecanoyl, iso-C15) → Phosphatidylglycerol (13-methyltetradecanoyl, iso-C15) + phosphate  (cytosol)
   Genes: Shewanella_baltica_S14_bc11__testmultiplegenomes.RAST.CDS.1174 or Shewanella_baltica_S14_bc11__testmultiplegenomes.RAST.CDS.372

86. isohexadecanoyl-CDPdiacylglycerolsn-glycerol-3-phosphate 3-phosphatidyltransferase (PGSAI16)
   CDP-1,2-diisohexadecanoylglycerol (14-methyl-pentadecanoyl, iso-C16) + Glycerol 3-phosphate → CMP + H+ + Phosphatidylglycerophosphate (14-methylpentadecanoyl, iso-C16)  (cytosol)
   Genes: Shewanella_baltica_S14_bc11__testmultiplegenomes.RAST.CDS.1811

87. isohexadecanoyl-Phosphatidylglycerophosphate phosphohydrolase (PGPPI16)
   H2O + Phosphatidylglycerophosphate (14-methylpentadecanoyl, iso-C16) → Phosphatidylglycerol (14-methylpentadecanoyl, iso-C16) + phosphate  (cytosol)
   Genes: Shewanella_baltica_S14_bc11__testmultiplegenomes.RAST.CDS.1174 or Shewanella_baltica_S14_bc11__testmultiplegenomes.RAST.CDS.372

88. isoheptadecanoyl-CDPdiacylglycerolsn-glycerol-3-phosphate 3-phosphatidyltransferase (PGSAI17)
   CDP-1,2-diisoheptadecanoylglycerol (15-methyl-hexadecanoyl, iso-C17) + Glycerol 3-phosphate → CMP + H+ + Phosphatidylglycerophosphate (15-methyl-hexadecanoyl, iso-C17)  (cytosol)
   Genes: Shewanella_baltica_S14_bc11__testmultiplegenomes.RAST.CDS.1811

89. isoheptadecanoyl-Phosphatidylglycerophosphate phosphohydrolase (PGPPI17)
   H2O + Phosphatidylglycerophosphate (15-methyl-hexadecanoyl, iso-C17) → Phosphatidylglycerol (15-methyl-hexadecanoyl, iso-C17) + phosphate  (cytosol)
   Genes: Shewanella_baltica_S14_bc11__testmultiplegenomes.RAST.CDS.1174 or Shewanella_baltica_S14_bc11__testmultiplegenomes.RAST.CDS.372

90. diacylglycerol kinase (n-C18:1) (DAGK181)
   1,2-Diacyl-sn-glycerol (dioctadec-11-enoyl, n-C18:1) + ATP → ADP + H+ + 1,2-dioctadec-11-enoyl-sn-glycerol 3-phosphate  (cytosol)
   Genes: Shewanella_baltica_S14_bc11__testmultiplegenomes.RAST.CDS.2641

91. Glycerophosphodiester Phosphodiesterase (Glycerophosphocholine) (GPDDA1), EC 3.1.4.2, 3.1.4.46
   sn-Glycero-3-phosphocholine + H2O → Choline + Glycerol 3-phosphate + H+  (cytosol)
   Genes: Shewanella_baltica_S14_bc11__testmultiplegenomes.RAST.CDS.737 or Shewanella_baltica_S14_bc11__testmultiplegenomes.RAST.CDS.99 or Shewanella_baltica_S14_bc11__testmultiplegenomes.RAST.CDS.578

92. Glycerophosphodiester phosphodiesterase (Glycerophosphoserine) (GPDDA3), EC 3.1.4.46
   Glycerophosphoserine + H2O → Glycerol 3-phosphate + H+ + L-serine  (cytosol)
   Genes: Shewanella_baltica_S14_bc11__testmultiplegenomes.RAST.CDS.737 or Shewanella_baltica_S14_bc11__testmultiplegenomes.RAST.CDS.99 or Shewanella_baltica_S14_bc11__testmultiplegenomes.RAST.CDS.578

93. anteisopentadecanoyl-CDPdiacylglycerol-serine O-phosphatidyltransferase (PSSAAI15)
   CDP-1,2-dianteisopentadecanoylglycerol (12-methyl-tetradecanoyl, anteiso-C15) + L-serine → CMP + H+ + Phosphatidylserine (12-methyl-tetradecanoyl, anteiso-C15)  (cytosol)
   Genes: Shewanella_baltica_S14_bc11__testmultiplegenomes.RAST.CDS.2304 or Shewanella_baltica_S14_bc11__testmultiplegenomes.RAST.CDS.3473

94. anteisopentadecanoyl-phosphatidylserine decarboxylase (PSDAI15)
   H+ + Phosphatidylserine (12-methyl-tetradecanoyl, anteiso-C15) → CO2 + Phosphatidylethanolamine (12-methyl-tetradecanoyl, anteiso-C15)  (cytosol)
   Genes: Shewanella_baltica_S14_bc11__testmultiplegenomes.RAST.CDS.581

95. anteisoheptadecanoyl-CDPdiacylglycerol-serine O-phosphatidyltransferase (PSSAAI17)
   CDP-1,2-dianteisoheptadecanoylglycerol (14-methyl-hexadecanoyl, anteiso-C17) + L-serine → CMP + H+ + Phosphatidylserine (14-methyl-hexadecanoyl, anteiso-C17)  (cytosol)
   Genes: Shewanella_baltica_S14_bc11__testmultiplegenomes.RAST.CDS.2304 or Shewanella_baltica_S14_bc11__testmultiplegenomes.RAST.CDS.3473

96. anteisoheptadecanoyl-phosphatidylserine decarboxylase (PSDAI17)
   H+ + Phosphatidylserine (14-methyl-hexadecanoyl, anteiso-C17) → CO2 + Phosphatidylethanolamine (14-methyl-hexadecanoyl, anteiso-C17)  (cytosol)
   Genes: Shewanella_baltica_S14_bc11__testmultiplegenomes.RAST.CDS.581

97. isotetradecanoyl-CDPdiacylglycerol-serine O-phosphatidyltransferase (PSSAI14)
   CDP-1,2-diisotetradecanoylglycerol (12-methyl-tridecanoyl, iso-C14) + L-serine → CMP + H+ + Phosphatidylserine (12-methyl-tridecanoyl, iso-C14)  (cytosol)
   Genes: Shewanella_baltica_S14_bc11__testmultiplegenomes.RAST.CDS.2304 or Shewanella_baltica_S14_bc11__testmultiplegenomes.RAST.CDS.3473

98. isotetradecanoyl-phosphatidylserine decarboxylase (PSDI14)
   H+ + Phosphatidylserine (12-methyl-tridecanoyl, iso-C14) → CO2 + Phosphatidylethanolamine (12-methyl-tridecanoyl, iso-C14)  (cytosol)
   Genes: Shewanella_baltica_S14_bc11__testmultiplegenomes.RAST.CDS.581

99. isopentadecanoyl-CDPdiacylglycerol-serine O-phosphatidyltransferase (PSSAI15)
   CDP-1,2-diisopentadecanoylglycerol (13-methyl-tetradecanoyl, iso-C15) + L-serine → CMP + H+ + Phosphatidylserine (13-methyl-tetradecanoyl, iso-C15)  (cytosol)
   Genes: Shewanella_baltica_S14_bc11__testmultiplegenomes.RAST.CDS.3473 or Shewanella_baltica_S14_bc11__testmultiplegenomes.RAST.CDS.2304

100. isopentadecanoyl-phosphatidylserine decarboxylase (PSDI15)
   H+ + Phosphatidylserine (13-methyl-tetradecanoyl, iso-C15) → CO2 + Phosphatidylethanolamine (13-methyl-tetradecanoyl, iso-C15)  (cytosol)
   Genes: Shewanella_baltica_S14_bc11__testmultiplegenomes.RAST.CDS.581

101. isohexadecanoyl-CDPdiacylglycerol-serine O-phosphatidyltransferase (PSSAI16)
   CDP-1,2-diisohexadecanoylglycerol (14-methyl-pentadecanoyl, iso-C16) + L-serine → CMP + H+ + Phosphatidylserine (14-methyl-pentadecanoyl, iso-C16)  (cytosol)
   Genes: Shewanella_baltica_S14_bc11__testmultiplegenomes.RAST.CDS.2304 or Shewanella_baltica_S14_bc11__testmultiplegenomes.RAST.CDS.3473

102. isohexadecanoyl-phosphatidylserine decarboxylase (PSDI16)
   H+ + Phosphatidylserine (14-methyl-pentadecanoyl, iso-C16) → CO2 + Phosphatidylethanolamine (14-methyl-pentadecanoyl, iso-C16)  (cytosol)
   Genes: Shewanella_baltica_S14_bc11__testmultiplegenomes.RAST.CDS.581

103. isoheptadecanoyl-CDPdiacylglycerol-serine O-phosphatidyltransferase (PSSAI17)
   CDP-1,2-diisoheptadecanoylglycerol (15-methyl-hexadecanoyl, iso-C17) + L-serine → CMP + H+ + Phosphatidylserine (15-methyl-hexadecanoyl, iso-C17)  (cytosol)
   Genes: Shewanella_baltica_S14_bc11__testmultiplegenomes.RAST.CDS.3473 or Shewanella_baltica_S14_bc11__testmultiplegenomes.RAST.CDS.2304

104. isoheptadecanoyl-phosphatidylserine decarboxylase (PSDI17)
   H+ + Phosphatidylserine (15-methyl-hexadecanoyl, iso-C17) → CO2 + Phosphatidylethanolamine (15-methyl-hexadecanoyl, iso-C17)  (cytosol)
   Genes: Shewanella_baltica_S14_bc11__testmultiplegenomes.RAST.CDS.581

105. anteisoheptadecanoyl-Diacylglycerol kinase (IAHDGK)
   1,2-Dianteisoheptadecanoyl-sn-glycerol + ATP → ADP + H+ + 1,2-dianteisoheptadecanoyl-sn-glycerol 3-phosphate (14-methyl-hexadecanoyl, anteiso-C17)  (cytosol)
   Genes: Shewanella_baltica_S14_bc11__testmultiplegenomes.RAST.CDS.2641

106. anteisoheptadecanoyl-phosphatidate cytidylyltransferase (DASYNAI17)
   CTP + H+ + 1,2-dianteisoheptadecanoyl-sn-glycerol 3-phosphate (14-methyl-hexadecanoyl, anteiso-C17) → CDP-1,2-dianteisoheptadecanoylglycerol (14-methyl-hexadecanoyl, anteiso-C17) + Diphosphate  (cytosol)
   Genes: Shewanella_baltica_S14_bc11__testmultiplegenomes.RAST.CDS.3066

107. anteisopentadecanoyl-Diacylglycerol kinase (IAPDGK)
   1,2-Dianteisopentadecanoyl-sn-glycerol + ATP → ADP + H+ + 1,2-dianteisopentadecanoyl-sn-glycerol 3-phosphate (12-methyl-tetradecanoyl, anteiso-C15)  (cytosol)
   Genes: Shewanella_baltica_S14_bc11__testmultiplegenomes.RAST.CDS.2641

108. anteisopentadecanoyl-phosphatidate cytidylyltransferase (DASYNAI15)
   CTP + H+ + 1,2-dianteisopentadecanoyl-sn-glycerol 3-phosphate (12-methyl-tetradecanoyl, anteiso-C15) → CDP-1,2-dianteisopentadecanoylglycerol (12-methyl-tetradecanoyl, anteiso-C15) + Diphosphate  (cytosol)
   Genes: Shewanella_baltica_S14_bc11__testmultiplegenomes.RAST.CDS.3066

109. isoheptadecanoyl-Diacylglycerol kinase (IHDGK)
   1,2-Diisoheptadecanoyl-sn-glycerol + ATP → ADP + H+ + 1,2-diisoheptadecanoyl-sn-glycerol 3-phosphate (15-methyl-hexadecanoyl, iso-C17)  (cytosol)
   Genes: Shewanella_baltica_S14_bc11__testmultiplegenomes.RAST.CDS.2641

110. isoheptadecanoyl-phosphatidate cytidylyltransferase (DASYNI17)
   CTP + H+ + 1,2-diisoheptadecanoyl-sn-glycerol 3-phosphate (15-methyl-hexadecanoyl, iso-C17) → CDP-1,2-diisoheptadecanoylglycerol (15-methyl-hexadecanoyl, iso-C17) + Diphosphate  (cytosol)
   Genes: Shewanella_baltica_S14_bc11__testmultiplegenomes.RAST.CDS.3066

111. isohexadecanoyl-Diacylglycerol kinase (IHXDGK)
   1,2-Diisohexadecanoyl-sn-glycerol + ATP → ADP + H+ + 1,2-diisohexadecanoyl-sn-glycerol 3-phosphate (14-methyl-pentadecanoyl, iso-C16)  (cytosol)
   Genes: Shewanella_baltica_S14_bc11__testmultiplegenomes.RAST.CDS.2641

112. isohexadecanoyl-phosphatidate cytidylyltransferase (DASYNI16)
   CTP + H+ + 1,2-diisohexadecanoyl-sn-glycerol 3-phosphate (14-methyl-pentadecanoyl, iso-C16) → CDP-1,2-diisohexadecanoylglycerol (14-methyl-pentadecanoyl, iso-C16) + Diphosphate  (cytosol)
   Genes: Shewanella_baltica_S14_bc11__testmultiplegenomes.RAST.CDS.3066

113. isopentadecanoyl-Diacylglycerol kinase (IPDGK)
   1,2-Diisopentadecanoyl-sn-glycerol + ATP → ADP + H+ + 1,2-diisopentadecanoyl-sn-glycerol 3-phosphate (13-methyl-tetradecanoyl, iso-C15)  (cytosol)
   Genes: Shewanella_baltica_S14_bc11__testmultiplegenomes.RAST.CDS.2641

114. isopentadecanoyl-phosphatidate cytidylyltransferase (DASYNI15)
   CTP + H+ + 1,2-diisopentadecanoyl-sn-glycerol 3-phosphate (13-methyl-tetradecanoyl, iso-C15) → CDP-1,2-diisopentadecanoylglycerol (13-methyl-tetradecanoyl, iso-C15) + Diphosphate  (cytosol)
   Genes: Shewanella_baltica_S14_bc11__testmultiplegenomes.RAST.CDS.3066

115. isotetradecanoyl-Diacylglycerol kinase (ITDGK)
   1,2-Diisotetradecanoyl-sn-glycerol + ATP → ADP + H+ + 1,2-diisotetradecanoyl-sn-glycerol 3-phosphate (12-methyl-tridecanoyl, iso-C14)  (cytosol)
   Genes: Shewanella_baltica_S14_bc11__testmultiplegenomes.RAST.CDS.2641

116. isotetradecanoyl-phosphatidate cytidylyltransferase (DASYNI14)
   CTP + H+ + 1,2-diisotetradecanoyl-sn-glycerol 3-phosphate (12-methyl-tridecanoyl, iso-C14) → CDP-1,2-diisotetradecanoylglycerol (12-methyl-tridecanoyl, iso-C14) + Diphosphate  (cytosol)
   Genes: Shewanella_baltica_S14_bc11__testmultiplegenomes.RAST.CDS.3066

117. Lysophospholipase L1 (2-acylglycerophosphoethanolamine, n-C12:0) (LPLIPAL1E120)
   1-Acyl-sn-glycero-3-phosphoethanolamine (n-C12:0) + H2O → laurate + sn-Glycero-3-phosphoethanolamine + H+  (cytosol)
   Genes: Shewanella_baltica_S14_bc11__testmultiplegenomes.RAST.CDS.994 or Shewanella_baltica_S14_bc11__testmultiplegenomes.RAST.CDS.4606

118. Glycerophosphodiester phosphodiesterase (Glycerophosphoethanolamine) (GPDDA2), EC 3.1.4.2, 3.1.4.46
   sn-Glycero-3-phosphoethanolamine + H2O → Ethanolamine + Glycerol 3-phosphate + H+  (cytosol)
   Genes: Shewanella_baltica_S14_bc11__testmultiplegenomes.RAST.CDS.578 or Shewanella_baltica_S14_bc11__testmultiplegenomes.RAST.CDS.99 or Shewanella_baltica_S14_bc11__testmultiplegenomes.RAST.CDS.737

119. Lysophospholipase L1 (2-acylglycerophosphoethanolamine, n-C14:0) (LPLIPAL1E140)
   1-Acyl-sn-glycero-3-phosphoethanolamine (n-C14:0) + H2O → sn-Glycero-3-phosphoethanolamine + H+ + tetradecanoate (n-C14:0)  (cytosol)
   Genes: Shewanella_baltica_S14_bc11__testmultiplegenomes.RAST.CDS.994 or Shewanella_baltica_S14_bc11__testmultiplegenomes.RAST.CDS.4606

120. Lysophospholipase L1 (2-acylglycerophosphoethanolamine, n-C14:1) (LPLIPAL1E141)
   1-Acyl-sn-glycero-3-phosphoethanolamine (n-C14:1) + H2O → sn-Glycero-3-phosphoethanolamine + H+ + tetradecenoate (n-C14:1)  (cytosol)
   Genes: Shewanella_baltica_S14_bc11__testmultiplegenomes.RAST.CDS.994 or Shewanella_baltica_S14_bc11__testmultiplegenomes.RAST.CDS.4606

121. Lysophospholipase L1 (2-acylglycerophosphoethanolamine, n-C16:0) (LPLIPAL1E160)
   1-Acyl-sn-glycero-3-phosphoethanolamine (n-C16:0) + H2O → sn-Glycero-3-phosphoethanolamine + H+ + Hexadecanoate (n-C16:0)  (cytosol)
   Genes: Shewanella_baltica_S14_bc11__testmultiplegenomes.RAST.CDS.994 or Shewanella_baltica_S14_bc11__testmultiplegenomes.RAST.CDS.4606

122. Lysophospholipase L1 (2-acylglycerophosphoethanolamine, n-C16:1) (LPLIPAL1E161)
   1-Acyl-sn-glycero-3-phosphoethanolamine (n-C16:1) + H2O → sn-Glycero-3-phosphoethanolamine + H+ + Hexadecenoate (n-C16:1)  (cytosol)
   Genes: Shewanella_baltica_S14_bc11__testmultiplegenomes.RAST.CDS.994 or Shewanella_baltica_S14_bc11__testmultiplegenomes.RAST.CDS.4606

123. Lysophospholipase L1 (2-acylglycerophosphoglycerol, n-C12:0) (LPLIPAL1G120)
   1-Acyl-sn-glycero-3-phosphoglycerol (n-C12:0) + H2O → laurate + Glycerophosphoglycerol + H+  (cytosol)
   Genes: Shewanella_baltica_S14_bc11__testmultiplegenomes.RAST.CDS.994 or Shewanella_baltica_S14_bc11__testmultiplegenomes.RAST.CDS.4606

124. Glycerophosphodiester phosphodiesterase (Glycerophosphoglycerol) (GPDDA4), EC 3.1.4.46
   Glycerophosphoglycerol + H2O → Glycerol 3-phosphate + Glycerol + H+  (cytosol)
   Genes: Shewanella_baltica_S14_bc11__testmultiplegenomes.RAST.CDS.737 or Shewanella_baltica_S14_bc11__testmultiplegenomes.RAST.CDS.99 or Shewanella_baltica_S14_bc11__testmultiplegenomes.RAST.CDS.578

125. Glycerol dehydrogenase (GLYCDx), EC 1.1.1.6
   Glycerol + NAD+ → glycerone + H+ + NADH  (cytosol)
   Genes: Shewanella_baltica_S14_bc11__testmultiplegenomes.RAST.CDS.3583

126. Glycerol Kinase (GLYK), EC 2.7.1.30
   ATP + Glycerol → ADP + Glycerol 3-phosphate + H+  (cytosol)
   Genes: Shewanella_baltica_S14_bc11__testmultiplegenomes.RAST.CDS.4179

127. Lysophospholipase L1 (2-acylglycerophosphoglycerol, n-C14:0) (LPLIPAL1G140)
   1-Acyl-sn-glycero-3-phosphoglycerol (n-C14:0) + H2O → Glycerophosphoglycerol + H+ + tetradecanoate (n-C14:0)  (cytosol)
   Genes: Shewanella_baltica_S14_bc11__testmultiplegenomes.RAST.CDS.994 or Shewanella_baltica_S14_bc11__testmultiplegenomes.RAST.CDS.4606

128. Lysophospholipase L1 (2-acylglycerophosphoglycerol, n-C14:1) (LPLIPAL1G141)
   1-Acyl-sn-glycero-3-phosphoglycerol (n-C14:1) + H2O → Glycerophosphoglycerol + H+ + tetradecenoate (n-C14:1)  (cytosol)
   Genes: Shewanella_baltica_S14_bc11__testmultiplegenomes.RAST.CDS.994 or Shewanella_baltica_S14_bc11__testmultiplegenomes.RAST.CDS.4606

129. Lysophospholipase L1 (2-acylglycerophosphoglycerol, n-C16:0) (LPLIPAL1G160)
   1-Acyl-sn-glycero-3-phosphoglycerol (n-C16:0) + H2O → Glycerophosphoglycerol + H+ + Hexadecanoate (n-C16:0)  (cytosol)
   Genes: Shewanella_baltica_S14_bc11__testmultiplegenomes.RAST.CDS.994 or Shewanella_baltica_S14_bc11__testmultiplegenomes.RAST.CDS.4606

130. Lysophospholipase L1 (2-acylglycerophosphoglycerol, n-C16:1) (LPLIPAL1G161)
   1-Acyl-sn-glycero-3-phosphoglycerol (n-C16:1) + H2O → Glycerophosphoglycerol + H+ + Hexadecenoate (n-C16:1)  (cytosol)
   Genes: Shewanella_baltica_S14_bc11__testmultiplegenomes.RAST.CDS.994 or Shewanella_baltica_S14_bc11__testmultiplegenomes.RAST.CDS.4606

131. Lysophospholipase L1 (2-acylglycerophosphoglycerol, n-C18:0) (LPLIPAL1G180)
   1-Acyl-sn-glycero-3-phosphoglycerol (n-C18:0) + H2O → Glycerophosphoglycerol + H+ + octadecanoate (n-C18:0)  (cytosol)
   Genes: Shewanella_baltica_S14_bc11__testmultiplegenomes.RAST.CDS.994 or Shewanella_baltica_S14_bc11__testmultiplegenomes.RAST.CDS.4606

132. Lysophospholipase L1 (2-acylglycerophosphoglycerol, n-C18:1) (LPLIPAL1G181)
   1-Acyl-sn-glycero-3-phosphoglycerol (n-C18:1) + H2O → Glycerophosphoglycerol + H+ + octadecenoate (n-C18:1)  (cytosol)
   Genes: Shewanella_baltica_S14_bc11__testmultiplegenomes.RAST.CDS.994 or Shewanella_baltica_S14_bc11__testmultiplegenomes.RAST.CDS.4606

133. Lysophospholipase L2 (2-acylglycerophosphotidate, n-C12:0) (LPLIPAL2A120), EC 3.1.1.5
   2-dodecanoyl-sn-glycerol 3-phosphate + H2O → laurate + Glycerol 3-phosphate + 2 H+  (cytosol)
   Genes: Shewanella_baltica_S14_bc11__testmultiplegenomes.RAST.CDS.994 or Shewanella_baltica_S14_bc11__testmultiplegenomes.RAST.CDS.4606

134. Lysophospholipase L2 (2-acylglycerophosphotidate, n-C14:0) (LPLIPAL2A140), EC 3.1.1.5
   2-tetradecanoyl-sn-glycerol 3-phosphate + H2O → Glycerol 3-phosphate + 2 H+ + tetradecanoate (n-C14:0)  (cytosol)
   Genes: Shewanella_baltica_S14_bc11__testmultiplegenomes.RAST.CDS.994 or Shewanella_baltica_S14_bc11__testmultiplegenomes.RAST.CDS.4606

135. Lysophospholipase L2 (2-acylglycerophosphotidate, n-C14:1) (LPLIPAL2A141), EC 3.1.1.5
   2-tetradec-7-enoyl-sn-glycerol 3-phosphate + H2O → Glycerol 3-phosphate + 2 H+ + tetradecenoate (n-C14:1)  (cytosol)
   Genes: Shewanella_baltica_S14_bc11__testmultiplegenomes.RAST.CDS.994 or Shewanella_baltica_S14_bc11__testmultiplegenomes.RAST.CDS.4606

136. Lysophospholipase L2 (2-acylglycerophosphotidate, n-C16:0) (LPLIPAL2A160), EC 3.1.1.5
   2-hexadecanoyl-sn-glycerol 3-phosphate + H2O → Glycerol 3-phosphate + 2 H+ + Hexadecanoate (n-C16:0)  (cytosol)
   Genes: Shewanella_baltica_S14_bc11__testmultiplegenomes.RAST.CDS.994 or Shewanella_baltica_S14_bc11__testmultiplegenomes.RAST.CDS.4606

137. Lysophospholipase L2 (2-acylglycerophosphotidate, n-C16:1) (LPLIPAL2A161)
   2-hexadec-9-enoyl-sn-glycerol 3-phosphate + H2O → Glycerol 3-phosphate + 2 H+ + Hexadecenoate (n-C16:1)  (cytosol)
   Genes: Shewanella_baltica_S14_bc11__testmultiplegenomes.RAST.CDS.994 or Shewanella_baltica_S14_bc11__testmultiplegenomes.RAST.CDS.4606

138. Lysophospholipase L2 (2-acylglycerophosphotidate, n-C18:1) (LPLIPAL2A181)
   2-octadec-11-enoyl-sn-glycerol 3-phosphate + H2O → Glycerol 3-phosphate + 2 H+ + octadecenoate (n-C18:1)  (cytosol)
   Genes: Shewanella_baltica_S14_bc11__testmultiplegenomes.RAST.CDS.994 or Shewanella_baltica_S14_bc11__testmultiplegenomes.RAST.CDS.4606

139. Lysophospholipase L2 (2-acylglycerophosphoethanolamine, n-C12:0) (LPLIPAL2E120)
   2-Acyl-sn-glycero-3-phosphoethanolamine (n-C12:0) + H2O → laurate + sn-Glycero-3-phosphoethanolamine + H+  (cytosol)
   Genes: Shewanella_baltica_S14_bc11__testmultiplegenomes.RAST.CDS.994 or Shewanella_baltica_S14_bc11__testmultiplegenomes.RAST.CDS.4606

140. Lysophospholipase L2 (2-acylglycerophosphoethanolamine, n-C14:0) (LPLIPAL2E140)
   2-Acyl-sn-glycero-3-phosphoethanolamine (n-C14:0) + H2O → sn-Glycero-3-phosphoethanolamine + H+ + tetradecanoate (n-C14:0)  (cytosol)
   Genes: Shewanella_baltica_S14_bc11__testmultiplegenomes.RAST.CDS.994 or Shewanella_baltica_S14_bc11__testmultiplegenomes.RAST.CDS.4606

141. Lysophospholipase L2 (2-acylglycerophosphoethanolamine, n-C14:1) (LPLIPAL2E141)
   2-Acyl-sn-glycero-3-phosphoethanolamine (n-C14:1) + H2O → sn-Glycero-3-phosphoethanolamine + H+ + tetradecenoate (n-C14:1)  (cytosol)
   Genes: Shewanella_baltica_S14_bc11__testmultiplegenomes.RAST.CDS.994 or Shewanella_baltica_S14_bc11__testmultiplegenomes.RAST.CDS.4606

142. Lysophospholipase L2 (2-acylglycerophosphoethanolamine, n-C16:0) (LPLIPAL2E160), EC 3.1.1.5
   2-Acyl-sn-glycero-3-phosphoethanolamine (n-C16:0) + H2O → sn-Glycero-3-phosphoethanolamine + H+ + Hexadecanoate (n-C16:0)  (cytosol)
   Genes: Shewanella_baltica_S14_bc11__testmultiplegenomes.RAST.CDS.994 or Shewanella_baltica_S14_bc11__testmultiplegenomes.RAST.CDS.4606

143. Lysophospholipase L2 (2-acylglycerophosphoethanolamine, n-C16:1) (LPLIPAL2E161)
   2-Acyl-sn-glycero-3-phosphoethanolamine (n-C16:1) + H2O → sn-Glycero-3-phosphoethanolamine + H+ + Hexadecenoate (n-C16:1)  (cytosol)
   Genes: Shewanella_baltica_S14_bc11__testmultiplegenomes.RAST.CDS.994 or Shewanella_baltica_S14_bc11__testmultiplegenomes.RAST.CDS.4606

144. Lysophospholipase L2 (2-acylglycerophosphoethanolamine, n-C18:0) (LPLIPAL2E180), EC 3.1.1.5
   2-Acyl-sn-glycero-3-phosphoethanolamine (n-C18:0) + H2O → sn-Glycero-3-phosphoethanolamine + H+ + octadecanoate (n-C18:0)  (cytosol)
   Genes: Shewanella_baltica_S14_bc11__testmultiplegenomes.RAST.CDS.994 or Shewanella_baltica_S14_bc11__testmultiplegenomes.RAST.CDS.4606

145. Lysophospholipase L2 (2-acylglycerophosphoethanolamine, n-C18:1) (LPLIPAL2E181)
   2-Acyl-sn-glycero-3-phosphoethanolamine (n-C18:1) + H2O → sn-Glycero-3-phosphoethanolamine + H+ + octadecenoate (n-C18:1)  (cytosol)
   Genes: Shewanella_baltica_S14_bc11__testmultiplegenomes.RAST.CDS.994 or Shewanella_baltica_S14_bc11__testmultiplegenomes.RAST.CDS.4606

146. Lysophospholipase L2 (2-acylglycerophosphoglycerol, n-C12:0) (LPLIPAL2G120)
   2-Acyl-sn-glycero-3-phosphoglycerol (n-C12:0) + H2O → laurate + Glycerophosphoglycerol + H+  (cytosol)
   Genes: Shewanella_baltica_S14_bc11__testmultiplegenomes.RAST.CDS.994 or Shewanella_baltica_S14_bc11__testmultiplegenomes.RAST.CDS.4606

147. Lysophospholipase L2 (2-acylglycerophosphoglycerol, n-C14:0) (LPLIPAL2G140)
   2-Acyl-sn-glycero-3-phosphoglycerol (n-C14:0) + H2O → Glycerophosphoglycerol + H+ + tetradecanoate (n-C14:0)  (cytosol)
   Genes: Shewanella_baltica_S14_bc11__testmultiplegenomes.RAST.CDS.994 or Shewanella_baltica_S14_bc11__testmultiplegenomes.RAST.CDS.4606

148. Lysophospholipase L2 (2-acylglycerophosphoglycerol, n-C14:1) (LPLIPAL2G141)
   2-Acyl-sn-glycero-3-phosphoglycerol (n-C14:1) + H2O → Glycerophosphoglycerol + H+ + tetradecenoate (n-C14:1)  (cytosol)
   Genes: Shewanella_baltica_S14_bc11__testmultiplegenomes.RAST.CDS.994 or Shewanella_baltica_S14_bc11__testmultiplegenomes.RAST.CDS.4606

149. Lysophospholipase L2 (2-acylglycerophosphoglycerol, n-C16:0) (LPLIPAL2G160)
   2-Acyl-sn-glycero-3-phosphoglycerol (n-C16:0) + H2O → Glycerophosphoglycerol + H+ + Hexadecanoate (n-C16:0)  (cytosol)
   Genes: Shewanella_baltica_S14_bc11__testmultiplegenomes.RAST.CDS.994 or Shewanella_baltica_S14_bc11__testmultiplegenomes.RAST.CDS.4606

150. Lysophospholipase L2 (2-acylglycerophosphoglycerol, n-C16:1) (LPLIPAL2G161)
   2-Acyl-sn-glycero-3-phosphoglycerol (n-C16:1) + H2O → Glycerophosphoglycerol + H+ + Hexadecenoate (n-C16:1)  (cytosol)
   Genes: Shewanella_baltica_S14_bc11__testmultiplegenomes.RAST.CDS.994 or Shewanella_baltica_S14_bc11__testmultiplegenomes.RAST.CDS.4606

151. Lysophospholipase L2 (2-acylglycerophosphoglycerol, n-C18:0) (LPLIPAL2G180)
   2-Acyl-sn-glycero-3-phosphoglycerol (n-C18:0) + H2O → Glycerophosphoglycerol + H+ + octadecanoate (n-C18:0)  (cytosol)
   Genes: Shewanella_baltica_S14_bc11__testmultiplegenomes.RAST.CDS.994 or Shewanella_baltica_S14_bc11__testmultiplegenomes.RAST.CDS.4606

152. Lysophospholipase L2 (2-acylglycerophosphoglycerol, n-C18:1) (LPLIPAL2G181)
   2-Acyl-sn-glycero-3-phosphoglycerol (n-C18:1) + H2O → Glycerophosphoglycerol + H+ + octadecenoate (n-C18:1)  (cytosol)
   Genes: Shewanella_baltica_S14_bc11__testmultiplegenomes.RAST.CDS.994 or Shewanella_baltica_S14_bc11__testmultiplegenomes.RAST.CDS.4606

153. Malonyl-ACP synthase (MALACPS)
   Acetoacetyl-ACP + CO2 + CoA → Acetyl-CoA + H+ + Malonyl-[acyl-carrier protein]  (cytosol)
   Genes: Shewanella_baltica_S14_bc11__testmultiplegenomes.RAST.CDS.2783 or Shewanella_baltica_S14_bc11__testmultiplegenomes.RAST.CDS.1719